AGORA2 Mycobacterium abscessus M115: Transport, extracellular
Organism: Mycobacterium abscessus M115
136 reactions and 90 genes.
Reactions are grouped by the subsystem they have in other AGORA2 strains.

1. 1,2 diacylglycerol transport (extracellular to cytoplasm, n-C18:0)
   1,2-Diacyl-sn-glycerol (dioctadecanoyl, n-C18:0) [extracellular] → 1,2-Diacyl-sn-glycerol (dioctadecanoyl, n-C18:0) [cytoplasm]

2. 5-aminosalicylic acid permease
   5-Aminosalicylic Acid (Mesalamine) [extracellular] ⇌ 5-Aminosalicylic Acid (Mesalamine) [cytoplasm]

3. Transport of 4-Aminobutyrate  via Proton Symport, Reversible
   4-Aminobutanoate [extracellular] + H+ [extracellular] ⇌ 4-Aminobutanoate [cytoplasm] + H+ [cytoplasm]
   Genes: UUM_RS0105895
   MetaNetX MNXR94994

4. N-Acetyl-5-Aminosalicylic Acid permease
   N-Acetyl-5-Aminosalicylic Acid [cytoplasm] ⇌ N-Acetyl-5-Aminosalicylic Acid [extracellular]

5. N-Acetylisoniazid permease
   N-Acetylisoniazid [cytoplasm] ⇌ N-Acetylisoniazid [extracellular]

6. acetate transporter
   Acetate [extracellular] ⇌ Acetate [cytoplasm]

7. Adenosine Transport Cnt3
   Adenosine [extracellular] + H+ [extracellular] ⇌ Adenosine [cytoplasm] + H+ [cytoplasm]
   Genes: UUM_RS0100325
   MetaNetX MNXR491

8. Adenosylcobalamin transport via ABC system
   Adenosylcobalamin [extracellular] + ATP [cytoplasm] + H2O [cytoplasm] → Adenosylcobalamin [cytoplasm] + ADP [cytoplasm] + H+ [cytoplasm] + phosphate [cytoplasm]
   Genes: 1162287.3.4779_54.peg
   MetaNetX MNXR79875

9. L-alanyl-L-aspartate transport via ABC system
   L-alanyl-L-aspartate [extracellular] + ATP [cytoplasm] + H2O [cytoplasm] → ADP [cytoplasm] + L-alanyl-L-aspartate [cytoplasm] + H+ [cytoplasm] + phosphate [cytoplasm]
   Genes: UUM_RS0114315 or UUM_RS0103680 or UUM_RS0122540 or UUM_RS0109915
   MetaNetX MNXR66728

10. L-alanyl-L-glutamine transport via ABC system
   L-alanyl-L-glutamine [extracellular] + ATP [cytoplasm] + H2O [cytoplasm] → ADP [cytoplasm] + L-alanyl-L-glutamine [cytoplasm] + H+ [cytoplasm] + phosphate [cytoplasm]
   Genes: UUM_RS0114315 or UUM_RS0109915 or UUM_RS0122540 or UUM_RS0103680
   MetaNetX MNXR66733

11. L-alanyl-L-glutamate transport via ABC system
   L-alanyl-L-glutamate [extracellular] + ATP [cytoplasm] + H2O [cytoplasm] → ADP [cytoplasm] + L-alanyl-L-glutamate [cytoplasm] + H+ [cytoplasm] + phosphate [cytoplasm]
   Genes: UUM_RS0114315 or UUM_RS0103680 or UUM_RS0122540 or UUM_RS0109915
   MetaNetX MNXR27782

12. L-alanylglycine transport via ABC system
   L-alanylglycine [extracellular] + ATP [cytoplasm] + H2O [cytoplasm] → ADP [cytoplasm] + L-alanylglycine [cytoplasm] + H+ [cytoplasm] + phosphate [cytoplasm]
   Genes: UUM_RS0114315 or UUM_RS0109915 or UUM_RS0103680 or UUM_RS0122540
   MetaNetX MNXR66734

13. L-alanyl-L-histidine transport via ABC system
   L-alanyl-L-histidine [extracellular] + ATP [cytoplasm] + H2O [cytoplasm] → ADP [cytoplasm] + L-alanyl-L-histidine [cytoplasm] + H+ [cytoplasm] + phosphate [cytoplasm]
   Genes: UUM_RS0114315 or UUM_RS0103680 or UUM_RS0122540 or UUM_RS0109915
   MetaNetX MNXR66735

14. L-alanyl-L-leucine transport via ABC system
   L-alanyl-L-leucine [extracellular] + ATP [cytoplasm] + H2O [cytoplasm] → ADP [cytoplasm] + L-alanyl-L-leucine [cytoplasm] + H+ [cytoplasm] + phosphate [cytoplasm]
   Genes: UUM_RS0114315 or UUM_RS0109915 or UUM_RS0122540 or UUM_RS0103680
   MetaNetX MNXR66736

15. Transport of Alanine via Pat4
   L-alanine [extracellular] ⇌ L-alanine [cytoplasm]
   Genes: 1162287.3.811.peg

16. L-alanyl-L-threonine transport via ABC system
   L-alanyl-L-threonine [extracellular] + ATP [cytoplasm] + H2O [cytoplasm] → ADP [cytoplasm] + L-alanyl-L-threonine [cytoplasm] + H+ [cytoplasm] + phosphate [cytoplasm]
   Genes: UUM_RS0114315 or UUM_RS0109915 or UUM_RS0103680 or UUM_RS0122540
   MetaNetX MNXR79909

17. Allatoin transport in via proton symport
   Allantoin [extracellular] + H+ [extracellular] ⇌ Allantoin [cytoplasm] + H+ [cytoplasm]
   Genes: UUM_RS0112880 or UUM_RS0110230
   MetaNetX MNXR81660

18. L-arabinose transport via ABC system, EC 3.6.3.17
   L-arabinose [extracellular] + ATP [cytoplasm] + H2O [cytoplasm] → ADP [cytoplasm] + L-arabinose [cytoplasm] + H+ [cytoplasm] + phosphate [cytoplasm]
   Genes: unknown genes and UUM_RS0115225
   MetaNetX MNXR774

19. butanesulfonate transport via ABC system
   ATP [cytoplasm] + butanesulfonate [extracellular] + H2O [cytoplasm] → ADP [cytoplasm] + butanesulfonate [cytoplasm] + H+ [cytoplasm] + phosphate [cytoplasm]
   Genes: UUM_RS0117925 and (UUM_RS0107900 or UUM_RS0117930) and UUM_RS0117935
   MetaNetX MNXR55116

20. Benzamide transport via proton symport
   Benzamide [extracellular] + H+ [extracellular] ⇌ Benzamide [cytoplasm] + H+ [cytoplasm]

21. beta-glucuronidase reaction product export Benzoate
   benzoate [cytoplasm] → benzoate [extracellular]

22. Calcium transport via proton antiport, irreversible
   calcium(2+) [extracellular] + H+ [cytoplasm] → calcium(2+) [cytoplasm] + H+ [extracellular]
   MetaNetX MNXR1036

23. Cob(1)alamin transport via ABC system, EC 3.6.3.33
   ATP [cytoplasm] + Cob(I)alamin [extracellular] + H2O [cytoplasm] → ADP [cytoplasm] + Cob(I)alamin [cytoplasm] + H+ [cytoplasm] + phosphate [cytoplasm]
   Genes: unknown gene and UUM_RS0124045 and UUM_RS0124050 and unknown gene
   MetaNetX MNXR81871

24. Cob(II)alamin transport via ABC system
   ATP [cytoplasm] + Cob(II)alamin [extracellular] + H2O [cytoplasm] → ADP [cytoplasm] + Cob(II)alamin [cytoplasm] + H+ [cytoplasm] + phosphate [cytoplasm]
   Genes: UUM_RS0124045 and UUM_RS0124050 and unknown gene
   MetaNetX MNXR79901

25. cadmium transport out via ABC system, EC 3.6.3.3, 3.6.3.46
   ATP [cytoplasm] + Cadmium [cytoplasm] + H2O [cytoplasm] → ADP [cytoplasm] + Cadmium [extracellular] + H+ [cytoplasm] + phosphate [cytoplasm]
   Genes: UUM_RS0103355
   MetaNetX MNXR19981

26. cadmium transport out via antiport, reversible
   Cadmium [cytoplasm] + H+ [extracellular] + potassium [extracellular] ⇌ Cadmium [extracellular] + H+ [cytoplasm] + potassium [cytoplasm]
   Genes: UUM_RS0111215 or UUM_RS0119610
   MetaNetX MNXR79902

27. potassium transport via uniport reversible (facilitated diffusion)
   potassium [extracellular] ⇌ potassium [cytoplasm]
   MetaNetX MNXR3189

28. potassium proton antiporter irreversible
   H+ [extracellular] + potassium [cytoplasm] → H+ [cytoplasm] + potassium [extracellular]
   Genes: UUM_RS0109135 or UUM_RS0109130 or UUM_RS0105300

29. H+/K+ Gastric/Non-Gastric P-ATPase And ABC ATPase, EC 3.6.3.10, 3.6.3.12
   ATP [cytoplasm] + H2O [cytoplasm] + potassium [extracellular] → ADP [cytoplasm] + H+ [extracellular] + potassium [cytoplasm] + phosphate [cytoplasm]
   Genes: UUM_RS0113770 or UUM_RS0113765 or UUM_RS0113775
   MetaNetX MNXR100657

30. Zinc transport out via antiport
   H+ [extracellular] + potassium [extracellular] + Zinc [cytoplasm] ⇌ H+ [cytoplasm] + potassium [cytoplasm] + Zinc [extracellular]
   Genes: UUM_RS0111215 or UUM_RS0119610
   MetaNetX MNXR27629

31. zinc transport via ABC system, EC 3.6.3.5
   ATP [cytoplasm] + H2O [cytoplasm] + Zinc [extracellular] → ADP [cytoplasm] + H+ [cytoplasm] + phosphate [cytoplasm] + Zinc [cytoplasm]
   Genes: UUM_RS0123605 and UUM_RS0123610 and UUM_RS0123600
   MetaNetX MNXR5385

32. L-cysteinylglycine transport via ABC system
   ATP [cytoplasm] + L-cysteinylglycine [extracellular] + H2O [cytoplasm] → ADP [cytoplasm] + L-cysteinylglycine [cytoplasm] + H+ [cytoplasm] + phosphate [cytoplasm]
   Genes: UUM_RS0114315 or UUM_RS0109915 or UUM_RS0122540 or UUM_RS0103680
   MetaNetX MNXR1130

33. CO2 Transporter via Diffusion
   CO2 [extracellular] ⇌ CO2 [cytoplasm]
   MetaNetX MNXR96810

34. cobalt transport in/out via permease (no H+)
   Co2+ [cytoplasm] ⇌ Co2+ [extracellular]
   Genes: UUM_RS0117155
   MetaNetX MNXR82021

35. cytosine transport in via proton symport
   cytosine [extracellular] + H+ [extracellular] → cytosine [cytoplasm] + H+ [cytoplasm]
   Genes: UUM_RS0110230 or UUM_RS0112880

36. Cytidine Transport in via Proton Symport, Reversible
   Cytidine [extracellular] + H+ [extracellular] ⇌ Cytidine [cytoplasm] + H+ [cytoplasm]
   Genes: UUM_RS0100325
   MetaNetX MNXR1379

37. deoxyadenosine transport in via proton symport reversible
   2-deoxyadenosine [extracellular] + H+ [extracellular] ⇌ 2-deoxyadenosine [cytoplasm] + H+ [cytoplasm]
   Genes: unknown gene and UUM_RS0100325
   MetaNetX MNXR1406

38. D-Alanine Transport via Proton Symport
   D-alanine [extracellular] + H+ [extracellular] ⇌ D-alanine [cytoplasm] + H+ [cytoplasm]
   Genes: UUM_RS0104070 or (UUM_RS0104070 and unknown gene)
   MetaNetX MNXR97135

39. deoxycytidine transport in via proton symport reversible
   Deoxycytidine [extracellular] + H+ [extracellular] ⇌ Deoxycytidine [cytoplasm] + H+ [cytoplasm]
   Genes: UUM_RS0100325
   MetaNetX MNXR1480

40. Gemcitabine (2,2-difluorodeoxycytidine) Purine nucleoside ABC transporter
   ATP [cytoplasm] + Gemcitabine [extracellular] + H2O [cytoplasm] → ADP [cytoplasm] + Gemcitabine [cytoplasm] + H+ [cytoplasm] + phosphate [cytoplasm]

41. 2,2-Difluorodeoxyuridine export
   2,2-Difluorodeoxyuridine [cytoplasm] → 2,2-Difluorodeoxyuridine [extracellular]

42. deoxyguanosine transport in via proton symport
   Deoxyguanosine [extracellular] + H+ [extracellular] → Deoxyguanosine [cytoplasm] + H+ [cytoplasm]
   Genes: UUM_RS0100325
   MetaNetX MNXR1529

43. 2,3-dihydroxicinnamic acid transport in via proton symport reversible
   2,3-dihydroxicinnamic acid [extracellular] + H+ [extracellular] ⇌ 2,3-dihydroxicinnamic acid [cytoplasm] + H+ [cytoplasm]

44. 3-(2,3-Dihydroxyphenyl)propanoate transport in via proton symport reversible
   3-(2,3-Dihydroxyphenyl)propanoate [extracellular] + H+ [extracellular] ⇌ 3-(2,3-Dihydroxyphenyl)propanoate [cytoplasm] + H+ [cytoplasm]

45. deoxyinosine transport in via proton symport
   Deoxyinosine [extracellular] + H+ [extracellular] → Deoxyinosine [cytoplasm] + H+ [cytoplasm]
   Genes: UUM_RS0100325
   MetaNetX MNXR1603

46. d_Serine transport via proton symport
   H+ [extracellular] + D-serine [extracellular] ⇌ H+ [cytoplasm] + D-serine [cytoplasm]
   Genes: UUM_RS0104070
   MetaNetX MNXR1803

47. deoxyuridine transport in via proton symport
   Deoxyuridine [extracellular] + H+ [extracellular] → Deoxyuridine [cytoplasm] + H+ [cytoplasm]
   Genes: UUM_RS0100325
   MetaNetX MNXR1815

48. Ethanolamine transport in via proton symport
   Ethanolamine [extracellular] + H+ [extracellular] → Ethanolamine [cytoplasm] + H+ [cytoplasm]
   Genes: UUM_RS0110345 or UUM_RS0104255
   MetaNetX MNXR1925

49. ethanesulfonate transport via ABC system
   ATP [cytoplasm] + ethanesulfonate [extracellular] + H2O [cytoplasm] → ADP [cytoplasm] + ethanesulfonate [cytoplasm] + H+ [cytoplasm] + phosphate [cytoplasm]
   Genes: (UUM_RS0107900 or UUM_RS0117930) and UUM_RS0117935 and UUM_RS0117925
   MetaNetX MNXR68817

50. iron (II) transport via ABC system
   ATP [cytoplasm] + Fe2+ [extracellular] + H2O [cytoplasm] → ADP [cytoplasm] + Fe2+ [cytoplasm] + H+ [cytoplasm] + phosphate [cytoplasm]
   MetaNetX MNXR2211

51. iron (III) transport via ABC system, EC 3.6.3.30
   ATP [cytoplasm] + Fe3+ [extracellular] + H2O [cytoplasm] → ADP [cytoplasm] + Fe3+ [cytoplasm] + H+ [cytoplasm] + phosphate [cytoplasm]
   MetaNetX MNXR2227

52. iron III transport
   Fe3+ [extracellular] → Fe3+ [cytoplasm]
   Genes: UUM_RS0121090 and (UUM_RS0121095 or UUM_RS0121100)
   MetaNetX MNXR2228

53. iron (III) dicitrate transport via ABC system
   ATP [cytoplasm] + 2 Citrate [extracellular] + Fe3+ [extracellular] + H2O [cytoplasm] → ADP [cytoplasm] + 2 Citrate [cytoplasm] + Fe3+ [cytoplasm] + H+ [cytoplasm] + phosphate [cytoplasm]
   Genes: UUM_RS0113095
   MetaNetX MNXR2236

54. Glycoaldehydye reversible transport
   glycolaldehyde [extracellular] ⇌ glycolaldehyde [cytoplasm]
   MetaNetX MNXR2566

55. D-glucose transport via ABC system, EC 3.6.3.17
   ATP [cytoplasm] + D-glucose [extracellular] + H2O [cytoplasm] → ADP [cytoplasm] + D-glucose [cytoplasm] + H+ [cytoplasm] + phosphate [cytoplasm]
   Genes: unknown genes and UUM_RS0115225
   MetaNetX MNXR93922

56. D-glucose transport in via proton symport
   D-glucose [extracellular] + H+ [extracellular] → D-glucose [cytoplasm] + H+ [cytoplasm]
   Genes: UUM_RS0111155 or UUM_RS0114180
   MetaNetX MNXR93933

57. Glycyl-L-asparagine transport via ABC system
   ATP [cytoplasm] + Glycyl-L-asparagine [extracellular] + H2O [cytoplasm] → ADP [cytoplasm] + Glycyl-L-asparagine [cytoplasm] + H+ [cytoplasm] + phosphate [cytoplasm]
   Genes: UUM_RS0114315 or UUM_RS0103680 or UUM_RS0122540 or UUM_RS0109915
   MetaNetX MNXR66738

58. Glycyl-L-aspartate transport via ABC system
   ATP [cytoplasm] + Glycyl-L-aspartate [extracellular] + H2O [cytoplasm] → ADP [cytoplasm] + Glycyl-L-aspartate [cytoplasm] + H+ [cytoplasm] + phosphate [cytoplasm]
   Genes: UUM_RS0114315 or UUM_RS0122540 or UUM_RS0103680 or UUM_RS0109915
   MetaNetX MNXR66732

59. Glycine betaine transport via ABC system
   ATP [cytoplasm] + glycine betaine [extracellular] + H2O [cytoplasm] → ADP [cytoplasm] + glycine betaine [cytoplasm] + H+ [cytoplasm] + phosphate [cytoplasm]
   Genes: UUM_RS0119250 or UUM_RS0120755 or UUM_RS0119260 or UUM_RS0119255 or UUM_RS0119240
   MetaNetX MNXR2744

60. Gly-Cys ABC transporter
   ATP [cytoplasm] + Gly-Cys [extracellular] + H2O [cytoplasm] → ADP [cytoplasm] + Gly-Cys [cytoplasm] + H+ [cytoplasm] + phosphate [cytoplasm]
   Genes: UUM_RS0114315 or UUM_RS0109915 or UUM_RS0122540 or UUM_RS0103680
   MetaNetX MNXR29608

61. Glycerol Transport via Channel
   Glycerol [cytoplasm] ⇌ Glycerol [extracellular]
   Genes: UUM_RS0122795
   MetaNetX MNXR100343

62. Glycyl-L-glutamine transport via ABC system
   ATP [cytoplasm] + Glycyl-L-glutamine [extracellular] + H2O [cytoplasm] → ADP [cytoplasm] + Glycyl-L-glutamine [cytoplasm] + H+ [cytoplasm] + phosphate [cytoplasm]
   Genes: UUM_RS0114315 or UUM_RS0103680 or UUM_RS0122540 or UUM_RS0109915
   MetaNetX MNXR66739

63. Glycyl-L-glutamate transport via ABC system
   ATP [cytoplasm] + Glycyl-L-glutamate [extracellular] + H2O [cytoplasm] → ADP [cytoplasm] + Glycyl-L-glutamate [cytoplasm] + H+ [cytoplasm] + phosphate [cytoplasm]
   Genes: UUM_RS0114315 or UUM_RS0109915 or UUM_RS0103680 or UUM_RS0122540
   MetaNetX MNXR66729

64. Transport of Glycylleucine by the Apical Pept1 Amino Acid Transporters
   Glycylleucine [extracellular] + H+ [extracellular] → Glycylleucine [cytoplasm] + H+ [cytoplasm]
   Genes: UUM_RS0114315 or UUM_RS0109915 or UUM_RS0122540 or UUM_RS0103680
   MetaNetX MNXR100350

65. Glycyl-L-methionine transport via ABC system
   ATP [cytoplasm] + Glycyl-L-methionine [extracellular] + H2O [cytoplasm] → ADP [cytoplasm] + Glycyl-L-methionine [cytoplasm] + H+ [cytoplasm] + phosphate [cytoplasm]
   Genes: UUM_RS0114315 or UUM_RS0109915 or UUM_RS0103680 or UUM_RS0122540
   MetaNetX MNXR66730

66. Glycyl-L-phenylalanine transport via ABC system
   ATP [cytoplasm] + Glycylphenylalanine [extracellular] + H2O [cytoplasm] → ADP [cytoplasm] + Glycylphenylalanine [cytoplasm] + H+ [cytoplasm] + phosphate [cytoplasm]
   Genes: UUM_RS0114315 or UUM_RS0122540 or UUM_RS0103680 or UUM_RS0109915
   MetaNetX MNXR29610

67. Glycyl-L-proline transport via ABC system
   ATP [cytoplasm] + Glycylproline [extracellular] + H2O [cytoplasm] → ADP [cytoplasm] + Glycylproline [cytoplasm] + H+ [cytoplasm] + phosphate [cytoplasm]
   Genes: UUM_RS0114315 or UUM_RS0122540 or UUM_RS0103680 or UUM_RS0109915
   MetaNetX MNXR27780

68. Glycyl-L-tyrosine transport via ABC system
   ATP [cytoplasm] + Glycyl-L-tyrosine [extracellular] + H2O [cytoplasm] → ADP [cytoplasm] + Glycyl-L-tyrosine [cytoplasm] + H+ [cytoplasm] + phosphate [cytoplasm]
   Genes: UUM_RS0114315 or UUM_RS0109915 or UUM_RS0122540 or UUM_RS0103680
   MetaNetX MNXR29611

69. Glycine Reversible Transport via Proton Symport
   Glycine [extracellular] + H+ [extracellular] ⇌ Glycine [cytoplasm] + H+ [cytoplasm]
   Genes: 1162287.3.811_7.peg
   MetaNetX MNXR100368

70. Guanosine Transport in via Proton Symport Reversible
   Guanosine [extracellular] + H+ [extracellular] ⇌ Guanosine [cytoplasm] + H+ [cytoplasm]
   Genes: UUM_RS0100325
   MetaNetX MNXR2819

71. H2O Transport via Diffusion
   H2O [extracellular] ⇌ H2O [cytoplasm]
   MetaNetX MNXR98641

72. Heme transport via ABC system, EC 3.6.3.41
   ATP [cytoplasm] + H2O [cytoplasm] + Protoheme [extracellular] → ADP [cytoplasm] + H+ [cytoplasm] + Protoheme [cytoplasm] + phosphate [cytoplasm]
   MetaNetX MNXR76153

73. hexanesulfonate transport via ABC system
   ATP [cytoplasm] + H2O [cytoplasm] + hexanesulfonate [extracellular] → ADP [cytoplasm] + H+ [cytoplasm] + hexanesulfonate [cytoplasm] + phosphate [cytoplasm]
   Genes: (UUM_RS0107900 or UUM_RS0117930) and UUM_RS0117935 and UUM_RS0117925
   MetaNetX MNXR79916

74. Mercury (Hg+2) ABC transporter
   ATP [cytoplasm] + H2O [cytoplasm] + Hg2+ [cytoplasm] → ADP [cytoplasm] + H+ [cytoplasm] + Hg2+ [extracellular] + phosphate [cytoplasm]
   Genes: UUM_RS0103355
   MetaNetX MNXR2956

75. Transport of L-Histidine by Y+ Transporter
   L-histidine [cytoplasm] ⇌ L-histidine [extracellular]
   Genes: 1162287.3.4269_16.peg

76. Hypoxanthine transport irreversible
   Hypoxanthine [extracellular] → Hypoxanthine [cytoplasm]
   Genes: UUM_RS0113280

77. L-isoleucine transport via ABC system
   ATP [cytoplasm] + H2O [cytoplasm] + L-isoleucine [extracellular] → ADP [cytoplasm] + H+ [cytoplasm] + L-isoleucine [cytoplasm] + phosphate [cytoplasm]
   Genes: 1162287.3.2207_22.peg or 1162287.3.2208_23.peg or 1162287.3.2209_26.peg or 1162287.3.2210_25.peg or 1162287.3.2211_24.peg
   MetaNetX MNXR3094

78. Inosine Transport in via Proton Symport, Reversible
   H+ [extracellular] + Inosine [extracellular] ⇌ H+ [cytoplasm] + Inosine [cytoplasm]
   Genes: UUM_RS0100325
   MetaNetX MNXR100850

79. isethionate transport via ABC system
   ATP [cytoplasm] + H2O [cytoplasm] + Isethionic acid [extracellular] → ADP [cytoplasm] + H+ [cytoplasm] + Isethionic acid [cytoplasm] + phosphate [cytoplasm]
   Genes: UUM_RS0117925 and (UUM_RS0117930 or UUM_RS0107900) and UUM_RS0117935
   MetaNetX MNXR3136

80. Isoniazid permease
   Isoniazid [extracellular] ⇌ Isoniazid [cytoplasm]

81. L-cysteate transport via ABC system
   L-cysteate(1-) [extracellular] + ATP [cytoplasm] + H2O [cytoplasm] → L-cysteate(1-) [cytoplasm] + ADP [cytoplasm] + H+ [cytoplasm] + phosphate [cytoplasm]
   Genes: UUM_RS0117925 and UUM_RS0117935 and (UUM_RS0107900 or UUM_RS0117930)
   MetaNetX MNXR27800

82. L-leucine transport via ABC system
   ATP [cytoplasm] + H2O [cytoplasm] + L-leucine [extracellular] → ADP [cytoplasm] + H+ [cytoplasm] + L-leucine [cytoplasm] + phosphate [cytoplasm]
   Genes: 1162287.3.2207_22.peg or 1162287.3.2208_23.peg or 1162287.3.2209_26.peg or 1162287.3.2210_25.peg or 1162287.3.2211_24.peg
   MetaNetX MNXR3222

83. L-lysine transport out via proton antiport reversible
   H+ [extracellular] + L-lysine [cytoplasm] ⇌ H+ [cytoplasm] + L-lysine [extracellular]
   Genes: UUM_RS0101270
   MetaNetX MNXR3355

84. maltohexaose transport via ABC system
   ATP [cytoplasm] + H2O [cytoplasm] + Maltohexaose [extracellular] → ADP [cytoplasm] + H+ [cytoplasm] + Maltohexaose [cytoplasm] + phosphate [cytoplasm]
   Genes: UUM_RS0117135 or UUM_RS0117140 or UUM_RS0117125
   MetaNetX MNXR55687

85. Maltotriose transport via ABC system, EC 3.6.3
   ATP [cytoplasm] + H2O [cytoplasm] + maltotriose [extracellular] → ADP [cytoplasm] + H+ [cytoplasm] + maltotriose [cytoplasm] + phosphate [cytoplasm]
   Genes: UUM_RS0117140 and unknown gene and UUM_RS0117135 and UUM_RS0117125
   MetaNetX MNXR55689

86. maltose transport via ABC system, EC 3.6.3.19
   ATP [cytoplasm] + H2O [cytoplasm] + Maltose [extracellular] → ADP [cytoplasm] + H+ [cytoplasm] + Maltose [cytoplasm] + phosphate [cytoplasm]
   Genes: UUM_RS0117140 or unknown genes and UUM_RS0115225) or (unknown gene and UUM_RS0117135 and UUM_RS0117125)
   MetaNetX MNXR3403

87. L-methionyl-L-alanine transport via ABC system
   ATP [cytoplasm] + H2O [cytoplasm] + L-methionyl-L-alanine [extracellular] → ADP [cytoplasm] + H+ [cytoplasm] + L-methionyl-L-alanine [cytoplasm] + phosphate [cytoplasm]
   Genes: UUM_RS0114315 or UUM_RS0109915 or UUM_RS0103680 or UUM_RS0122540
   MetaNetX MNXR79907

88. D-methionine transport via ABC system
   ATP [cytoplasm] + H2O [cytoplasm] + D-Methionine [extracellular] → ADP [cytoplasm] + H+ [cytoplasm] + D-Methionine [cytoplasm] + phosphate [cytoplasm]
   Genes: unknown gene and UUM_RS0110295 and UUM_RS0110285
   MetaNetX MNXR3489

89. L-methionine S-oxide transport via ABC system
   ATP [cytoplasm] + H2O [cytoplasm] + L-Methionine Sulfoxide [extracellular] → ADP [cytoplasm] + H+ [cytoplasm] + L-Methionine Sulfoxide [cytoplasm] + phosphate [cytoplasm]
   Genes: UUM_RS0110295 and UUM_RS0110285 and unknown gene
   MetaNetX MNXR3496

90. L-methionine R-oxide transport via ABC system
   ATP [cytoplasm] + H2O [cytoplasm] + L-methionine-R-sulfoxide [extracellular] → ADP [cytoplasm] + H+ [cytoplasm] + L-methionine-R-sulfoxide [cytoplasm] + phosphate [cytoplasm]
   Genes: unknown gene and UUM_RS0110285 and UUM_RS0110295
   MetaNetX MNXR27805

91. L-methionine transport via ABC system
   ATP [cytoplasm] + H2O [cytoplasm] + L-methionine [extracellular] → ADP [cytoplasm] + H+ [cytoplasm] + L-methionine [cytoplasm] + phosphate [cytoplasm]
   Genes: 1162287.3.2046_25.peg or 1162287.3.2047_23.peg or 1162287.3.2048_24.peg or 1162287.3.806_23.peg
   MetaNetX MNXR3503

92. Menaquinone Secretion/ Uptake (Menaquinone 8)
   Menaquinone 8 [cytoplasm] ⇌ Menaquinone 8 [extracellular]

93. manganese transport in via proton symport
   H+ [extracellular] + Mn2+ [extracellular] → H+ [cytoplasm] + Mn2+ [cytoplasm]
   Genes: UUM_RS0110695 or UUM_RS0121530 or UUM_RS0107750 or UUM_RS0105290
   MetaNetX MNXR69476

94. MOPS transport via ABC system
   ATP [cytoplasm] + H2O [cytoplasm] + 3-(n-Morpholino)Propanesulfonic Acid [extracellular] → ADP [cytoplasm] + H+ [cytoplasm] + 3-(n-Morpholino)Propanesulfonic Acid [cytoplasm] + phosphate [cytoplasm]
   Genes: (UUM_RS0107900 or UUM_RS0117930) and UUM_RS0117935 and UUM_RS0117925
   MetaNetX MNXR79918

95. methanesulfonate transport via ABC system (periplasm)
   ATP [cytoplasm] + H2O [cytoplasm] + methanesulfonate [extracellular] → ADP [cytoplasm] + H+ [cytoplasm] + methanesulfonate [cytoplasm] + phosphate [cytoplasm]
   Genes: UUM_RS0117925 and (UUM_RS0107900 or UUM_RS0117930) and UUM_RS0117935
   MetaNetX MNXR3635

96. Uptake of Nicotinic Acid
   Nicotinate [extracellular] → Nicotinate [cytoplasm]
   Genes: 1162287.3.1301.peg
   MetaNetX MNXR3743

97. Sodium Proton Antiporter (H:Na Is 1:1)
   H+ [extracellular] + Sodium [cytoplasm] ⇌ H+ [cytoplasm] + Sodium [extracellular]
   Genes: UUM_RS0109150 or UUM_RS0102050 or (UUM_RS0102050 and unknown gene)
   MetaNetX MNXR101803

98. Transport of Ammonium ion, EC 3.2.1.18
   Ammonium [extracellular] ⇌ Ammonium [cytoplasm]
   MetaNetX MNXR82602

99. nickel transport via ABC system, EC 3.6.3.24
   ATP [cytoplasm] + H2O [cytoplasm] + nickel [extracellular] → ADP [cytoplasm] + H+ [cytoplasm] + nickel [cytoplasm] + phosphate [cytoplasm]
   Genes: UUM_RS0114850
   MetaNetX MNXR19978

100. NMN permease
   NMN [extracellular] → NMN [cytoplasm]
   Genes: 1162287.3.1616_8.peg
   MetaNetX MNXR3830

101. nitrate transport in via proton symport
   H+ [extracellular] + Nitrate [extracellular] → H+ [cytoplasm] + Nitrate [cytoplasm]
   Genes: UUM_RS0122300
   MetaNetX MNXR3846

102. nitrate transport in via nitrite antiport
   Nitrite [cytoplasm] + Nitrate [extracellular] → Nitrite [extracellular] + Nitrate [cytoplasm]
   Genes: 1162287.3.4433_9.peg

103. O2 transport in via diffusion
   O2 [extracellular] → O2 [cytoplasm]

104. Oxalate secretion by diffusion
   oxalate(2-) [cytoplasm] → oxalate(2-) [extracellular]

105. Lead (Pb+2) ABC transporter
   ATP [cytoplasm] + H2O [cytoplasm] + Lead [cytoplasm] → ADP [cytoplasm] + H+ [cytoplasm] + Lead [extracellular] + phosphate [cytoplasm]
   Genes: UUM_RS0103355
   MetaNetX MNXR94339

106. L-phenylalanine reversible transport via proton symport
   H+ [extracellular] + L-phenylalanine [extracellular] ⇌ H+ [cytoplasm] + L-phenylalanine [cytoplasm]
   Genes: 1162287.3.1173_17.peg
   MetaNetX MNXR29122

107. pimelate transport via diffusion, reversible
   Pimelate [extracellular] ⇌ Pimelate [cytoplasm]

108. phosphate transport via ABC system, EC 3.6.3.27
   ATP [cytoplasm] + H2O [cytoplasm] + phosphate [extracellular] → ADP [cytoplasm] + H+ [cytoplasm] + 2 phosphate [cytoplasm]
   Genes: UUM_RS0114440 and UUM_RS0114445 and unknown gene and UUM_RS0114455
   MetaNetX MNXR4293

109. Transport of Orthophosphate, EC 3.2.1.18
   H+ [extracellular] + phosphate [extracellular] ⇌ H+ [cytoplasm] + phosphate [cytoplasm]
   Genes: UUM_RS0103515
   MetaNetX MNXR4295

110. Pantothenate sodium symporter
   Sodium [extracellular] + (R)-Pantothenate [extracellular] → Sodium [cytoplasm] + (R)-Pantothenate [cytoplasm]
   Genes: 1162287.3.360.peg
   MetaNetX MNXR103054

111. Diphosphate export via proton symport
   H+ [cytoplasm] + Diphosphate [cytoplasm] → H+ [extracellular] + Diphosphate [extracellular]
   Genes: UUM_RS0103515
   MetaNetX MNXR29077

112. Transport of Proline via Pat4
   L-proline [extracellular] ⇌ L-proline [cytoplasm]
   Genes: UUM_RS0112535 or UUM_RS0121730
   MetaNetX MNXR4457

113. L-proline transport via ABC system
   ATP [cytoplasm] + H2O [cytoplasm] + L-proline [extracellular] → ADP [cytoplasm] + H+ [cytoplasm] + phosphate [cytoplasm] + L-proline [cytoplasm]
   Genes: UUM_RS0119250 or UUM_RS0120755 or UUM_RS0119260 or UUM_RS0119255
   MetaNetX MNXR4453

114. L proline transport in via proton symport
   H+ [extracellular] + L-proline [extracellular] → H+ [cytoplasm] + L-proline [cytoplasm]
   Genes: UUM_RS0112535 or UUM_RS0121730

115. L-serine reversible transport via proton symport
   H+ [extracellular] + L-serine [extracellular] ⇌ H+ [cytoplasm] + L-serine [cytoplasm]
   Genes: UUM_RS0104070
   MetaNetX MNXR104352

116. spermidine transport via ABC system, EC 3.6.3.31
   ATP [cytoplasm] + H2O [cytoplasm] + Spermidine [extracellular] → ADP [cytoplasm] + H+ [cytoplasm] + phosphate [cytoplasm] + Spermidine [cytoplasm]
   MetaNetX MNXR29075

117. succinate transport via proton symport
   H+ [extracellular] + Succinate [extracellular] ⇌ H+ [cytoplasm] + Succinate [cytoplasm]
   MetaNetX MNXR4949

118. sulfoacetate transport via ABC system
   ATP [cytoplasm] + H2O [cytoplasm] + sulfoacetate [extracellular] → ADP [cytoplasm] + H+ [cytoplasm] + phosphate [cytoplasm] + sulfoacetate [cytoplasm]
   Genes: (UUM_RS0107900 or UUM_RS0117930) and UUM_RS0117935 and UUM_RS0117925
   MetaNetX MNXR4964

119. sulfate transport via ABC system, EC 3.6.3.25
   ATP [cytoplasm] + H2O [cytoplasm] + sulfate [extracellular] → ADP [cytoplasm] + H+ [cytoplasm] + phosphate [cytoplasm] + sulfate [cytoplasm]
   Genes: (UUM_RS0100985 or UUM_RS0116080) and (UUM_RS0111575 or UUM_RS0116065) and UUM_RS0116070 and UUM_RS0116075
   MetaNetX MNXR4968

120. taurine transport via ABC system, EC 3.6.3.36
   ATP [cytoplasm] + H2O [cytoplasm] + Taurine [extracellular] → ADP [cytoplasm] + H+ [cytoplasm] + phosphate [cytoplasm] + Taurine [cytoplasm]
   Genes: (UUM_RS0117925 and UUM_RS0117935 and (UUM_RS0117930 or UUM_RS0107900)) or UUM_RS0118135
   MetaNetX MNXR4988

121. Thymidine Transport in via Proton Symport Reversible
   H+ [extracellular] + Thymidine [extracellular] ⇌ H+ [cytoplasm] + Thymidine [cytoplasm]
   Genes: UUM_RS0100325
   MetaNetX MNXR5042

122. Thiamine Transport in via Proton Antiport
   H+ [cytoplasm] + Thiamin [extracellular] ⇌ H+ [extracellular] + Thiamin [cytoplasm]
   Genes: UUM_RS0110230 or UUM_RS0112880
   MetaNetX MNXR104829

123. L-tryptophan reversible transport via proton symport
   H+ [extracellular] + L-tryptophan [extracellular] ⇌ H+ [cytoplasm] + L-tryptophan [cytoplasm]
   Genes: 1162287.3.1173_17.peg
   MetaNetX MNXR5145

124. thiosulfate transport via ABC system, EC 3.6.3.25
   ATP [cytoplasm] + H2O [cytoplasm] + thiosulfate(2-) [extracellular] → ADP [cytoplasm] + H+ [cytoplasm] + phosphate [cytoplasm] + thiosulfate(2-) [cytoplasm]
   Genes: UUM_RS0100985 or UUM_RS0116080 or UUM_RS0116065 or UUM_RS0111575
   MetaNetX MNXR5156

125. L-tyrosine reversible transport via proton symport
   H+ [extracellular] + L-tyrosine [extracellular] ⇌ H+ [cytoplasm] + L-tyrosine [cytoplasm]
   Genes: 1162287.3.1173_17.peg
   MetaNetX MNXR5180

126. uracil transport in via proton symport
   H+ [extracellular] + uracil [extracellular] → H+ [cytoplasm] + uracil [cytoplasm]
   Genes: UUM_RS0110230 or UUM_RS0112880

127. Uridine Transport in via Proton Symport Reversible
   H+ [extracellular] + Uridine [extracellular] ⇌ H+ [cytoplasm] + Uridine [cytoplasm]
   Genes: UUM_RS0100325
   MetaNetX MNXR5310

128. L-valine transport via ABC system
   ATP [cytoplasm] + H2O [cytoplasm] + L-valine [extracellular] → ADP [cytoplasm] + H+ [cytoplasm] + phosphate [cytoplasm] + L-valine [cytoplasm]
   Genes: 1162287.3.2207_22.peg or 1162287.3.2208_23.peg or 1162287.3.2209_26.peg or 1162287.3.2210_25.peg or 1162287.3.2211_24.peg
   MetaNetX MNXR5322

129. xanthine transport in via proton symport
   H+ [extracellular] + Xanthine [extracellular] → H+ [cytoplasm] + Xanthine [cytoplasm]
   Genes: 1162287.3.1874.peg

130. Major Facilitator(MFS) TCDB:2.A.1.14.6
   Chloride [extracellular] ⇌ Chloride [cytoplasm]
   MetaNetX MNXR1218

131. Copper transport via ABC system, EC 3.6.3.4
   ATP [cytoplasm] + Cu2+ [extracellular] + H2O [cytoplasm] → ADP [cytoplasm] + Cu2+ [cytoplasm] + H+ [cytoplasm] + phosphate [cytoplasm]
   Genes: UUM_RS0103355
   MetaNetX MNXR19990

132. Copper export via ATPase, EC 3.6.3, 3.6.3.4
   ATP [cytoplasm] + Cu2+ [cytoplasm] + H2O [cytoplasm] → ADP [cytoplasm] + Cu2+ [extracellular] + H+ [cytoplasm] + phosphate [cytoplasm]
   Genes: UUM_RS0103355
   MetaNetX MNXR19990

133. glucose/mannose:H+ permease
   D-Glutamate [extracellular] + H+ [cytoplasm] + D-Mannose [cytoplasm] ⇌ D-Glutamate [cytoplasm] + H+ [extracellular] + D-Mannose [extracellular]
   Genes: UUM_RS0111155 or UUM_RS0114180

134. D-mannose transport in via proton symport reversible
   H+ [extracellular] + D-Mannose [extracellular] ⇌ H+ [cytoplasm] + D-Mannose [cytoplasm]
   Genes: UUM_RS0111155 or UUM_RS0114180
   MetaNetX MNXR3431

135. magnesium transport via ABC system, EC 3.6.3.2
   ATP [cytoplasm] + H2O [cytoplasm] + magnesium [extracellular] → ADP [cytoplasm] + H+ [cytoplasm] + magnesium [cytoplasm] + phosphate [cytoplasm]
   MetaNetX MNXR3513

136. magnesium transport in/out via permease (no H+)
   magnesium [cytoplasm] ⇌ magnesium [extracellular]
   Genes: UUM_RS0117155
   MetaNetX MNXR3516